Model Exported from COBRA Toolbox (hongzhonglu/yeast_GEM_multi_omics_analysis): Thiamine metabolism
Organism: Saccharomyces cerevisiae S288C
9 reactions and 6 genes.

- 5'-phosphoribosyl-5-aminoimidazole → 4-amino-5-hydroxymethyl-2-methylpyrimidine + glycolaldehyde + H+ + phosphate in the cytoplasm. 4-amino-5-hydroxymethyl-2-methylpyrimidine synthetase, encoded by THI5. model.S(601,2491) curated (PR #222)
- 4-amino-5-hydroxymethyl-2-methylpyrimidine + ATP → 4-amino-2-methyl-5-phosphomethylpyrimidine + ADP + H+ in the cytoplasm. hydroxymethylpyrimidine kinase (ATP), encoded by THI20 or THI21 or THI22.
- 4-amino-2-methyl-5-phosphomethylpyrimidine + ATP → 4-amino-2-methyl-5-diphosphomethylpyrimidine + ADP in the cytoplasm. phosphomethylpyrimidine kinase, encoded by THI20 or THI21 or THI22.
- 4-amino-2-methyl-5-diphosphomethylpyrimidine + 4-methyl-5-(2-phosphonooxyethyl)thiazole + H+ → diphosphate + TMP in the cytoplasm. thiamine-phosphate diphosphorylase, encoded by THI6.
- H2O + TMP → phosphate + thiamine in the cytoplasm. thiamin phosphatase, encoded by DIA3.
- H2O + thiamine → 4-amino-5-hydroxymethyl-2-methylpyrimidine + 5-(2-hydroxyethyl)-4-methylthiazole + H+ in the cytoplasm. thiaminase, no gene assigned.
- ATP + TMP → ADP + TDP in the cytoplasm. thiamine-phosphate kinase, no gene assigned.
- H+ + L-cysteine + L-glycine + O-acetyl-L-homoserine + ribose-5-phosphate → 4-methyl-5-(2-phosphonooxyethyl)thiazole + acetate + ammonium + CO2 + gamma-aminobutyrate + 3 H2O + pyruvate in the cytoplasm. thiazole phosphate synthesis (ribose 5-phosphate), no gene assigned.
- D-xylulose 5-phosphate + H+ + L-cysteine + L-glycine + O-acetyl-L-homoserine → 4-methyl-5-(2-phosphonooxyethyl)thiazole + acetate + ammonium + CO2 + gamma-aminobutyrate + 3 H2O + pyruvate in the cytoplasm. thiazole phosphate synthesis (xylulose 5-phosphate), no gene assigned.

Genes: THI20, THI21, THI22, THI6, THI5, DIA3